Microbial metabolism in diverse environments - Bacillus anthracis A16R (part 1 of 2)
KEGG pathway banr01120
Organism: Bacillus anthracis A16R (Prokaryotes > Bacteria > Bacilli > Bacillus)
Projected from a reference pathway through KEGG orthologs, so not all of it need apply to this organism.
Class: Pathway map

## Pentose phosphate pathway (Pentose phosphate cycle) (module M00004, complete in this genome)
1. beta-D-Glucose 6-phosphate <=> D-Glucono-1,5-lactone 6-phosphate. beta-D-Glucose 6-phosphate + NADP+ <=> D-Glucono-1,5-lactone 6-phosphate + NADPH + H+ (R02736, EC 1.1.1.363, 1.1.1.49). Catalysed by glucose-6-phosphate 1-dehydrogenase: A16R_34890. Alternatively: beta-D-Glucose 6-phosphate + NAD+ <=> D-Glucono-1,5-lactone 6-phosphate + NADH + H+ (R10907, EC 1.1.1.363). Catalysed by glucose-6-phosphate 1-dehydrogenase: A16R_34890.
2. D-Glucono-1,5-lactone 6-phosphate <=> 6-Phospho-D-gluconate. D-Glucono-1,5-lactone 6-phosphate + H2O <=> 6-Phospho-D-gluconate (R02035, EC 3.1.1.31). Catalysed by 6-phosphogluconolactonase: A16R_34830.
3. 6-Phospho-D-gluconate <=> D-Ribulose 5-phosphate. 6-Phospho-D-gluconate + NADP+ <=> D-Ribulose 5-phosphate + CO2 + NADPH + H+ (R01528, EC 1.1.1.44). Catalysed by 6-phosphogluconate dehydrogenase: A16R_01870, A16R_34870. Alternatively: 6-Phospho-D-gluconate + NAD+ <=> D-Ribulose 5-phosphate + CO2 + NADH + H+ (R10221, EC 1.1.1.343). Catalysed by 6-phosphogluconate dehydrogenase: A16R_01870, A16R_34870.
4. D-Ribulose 5-phosphate <=> D-Xylulose 5-phosphate (R01529, EC 5.1.3.1). Catalysed by ribulose-phosphate 3-epimerase: A16R_40530.
5. From the product of step 3: D-Ribulose 5-phosphate <=> D-Ribose 5-phosphate. D-Ribose 5-phosphate <=> D-Ribulose 5-phosphate (R01056, EC 5.3.1.6). Catalysed by ribose 5-phosphate isomerase A: A16R_28670; ribose 5-phosphate isomerase B: A16R_56370.
6. D-Ribose 5-phosphate + D-Xylulose 5-phosphate <=> Sedoheptulose 7-phosphate + D-Glyceraldehyde 3-phosphate. Sedoheptulose 7-phosphate + D-Glyceraldehyde 3-phosphate <=> D-Ribose 5-phosphate + D-Xylulose 5-phosphate (R01641, EC 2.2.1.1). Catalysed by transketolase: A16R_34880, A16R_37940.
7. Sedoheptulose 7-phosphate + D-Glyceraldehyde 3-phosphate <=> D-Erythrose 4-phosphate + D-Fructose 6-phosphate (R08575, EC 2.2.1.2). Catalysed by transaldolase: A16R_07390, A16R_34860.
8. D-Erythrose 4-phosphate + D-Xylulose 5-phosphate <=> D-Fructose 6-phosphate + D-Glyceraldehyde 3-phosphate. D-Fructose 6-phosphate + D-Glyceraldehyde 3-phosphate <=> D-Erythrose 4-phosphate + D-Xylulose 5-phosphate (R01067, EC 2.2.1.1). Catalysed by transketolase: A16R_34880, A16R_37940.
9. D-Fructose 6-phosphate <=> alpha-D-Glucose 6-phosphate. alpha-D-Glucose 6-phosphate <=> D-Fructose 6-phosphate (R13199, EC 5.3.1.9). Catalysed by glucose-6-phosphate isomerase: A16R_52130.
10. alpha-D-Glucose 6-phosphate <=> beta-D-Glucose 6-phosphate (R02739, EC 5.3.1.9). Catalysed by glucose-6-phosphate isomerase: A16R_52130.

## Methylcitrate cycle (module M00982, complete in this genome)
1. Oxaloacetate + Propanoyl-CoA <=> 2-Methylcitrate. 2-Methylcitrate + CoA <=> Propanoyl-CoA + Oxaloacetate + H2O (R00931, EC 2.3.3.5). Catalysed by 2-methylcitrate synthase: A16R_48960.
2. 2-Methylcitrate <=> 2-Methyl-trans-aconitate. Reaction R11263. No gene is listed for this step.
3. 2-Methyl-trans-aconitate <=> (Z)-But-2-ene-1,2,3-tricarboxylate. Reaction R11264. No gene is listed for this step.
Alternative to steps 2-3: 2-Methylcitrate <=> (Z)-But-2-ene-1,2,3-tricarboxylate. 2-Methylcitrate <=> (Z)-But-2-ene-1,2,3-tricarboxylate + H2O (R04424, EC 4.2.1.79). Catalysed by 2-methylcitrate dehydratase: A16R_24100.
4. (Z)-But-2-ene-1,2,3-tricarboxylate <=> (2S,3R)-3-Hydroxybutane-1,2,3-tricarboxylate. (2S,3R)-3-Hydroxybutane-1,2,3-tricarboxylate <=> (Z)-But-2-ene-1,2,3-tricarboxylate + H2O (R04425, EC 4.2.1.99). Catalysed by aconitate hydratase A / 2-methylisocitrate dehydratase: A16R_37260.
5. (2S,3R)-3-Hydroxybutane-1,2,3-tricarboxylate <=> Succinate. (2S,3R)-3-Hydroxybutane-1,2,3-tricarboxylate <=> Pyruvate + Succinate (R00409, EC 4.1.3.30). Catalysed by isocitrate/methylisocitrate lyase: A16R_12050; methylisocitrate lyase: A16R_24110.
6. Succinate <=> Fumarate. Quinone + Succinate <=> Hydroquinone + Fumarate (R02164, EC 1.3.5.1). Catalysed by succinate dehydrogenase flavoprotein subunit: A16R_60375; succinate dehydrogenase iron-sulfur subunit: A16R_48100; succinate dehydrogenase cytochrome b subunit: A16R_48130.
7. Fumarate <=> (S)-Malate. (S)-Malate <=> Fumarate + H2O (R01082, EC 4.2.1.2). Catalysed by fumarate hydratase, class I: A16R_04720; fumarate hydratase, class II: A16R_18270.
8. (S)-Malate <=> Oxaloacetate. (S)-Malate + NAD+ <=> Oxaloacetate + NADH + H+ (R00342, EC 1.1.1.37). Catalysed by malate dehydrogenase: A16R_48940. Alternatively: (S)-Malate + Quinone <=> Oxaloacetate + Hydroquinone (R00361, EC 1.1.5.4). Catalysed by malate dehydrogenase (quinone): A16R_30450.

## Phosphate acetyltransferase-acetate kinase pathway, acetyl-CoA => acetate (module M00579, complete in this genome)
1. Acetyl-CoA <=> Acetyl phosphate. Acetyl-CoA + Orthophosphate <=> CoA + Acetyl phosphate (R00230, EC 2.3.1.8). Catalysed by phosphate acetyltransferase: A16R_57160.
2. Acetyl phosphate <=> Acetate. ATP + Acetate <=> ADP + Acetyl phosphate (R00315, EC 2.7.2.1). Catalysed by acetate kinase: A16R_49440.

## Reductive pentose phosphate cycle (Calvin cycle) (module M00165, partly present)
1. CO2 + D-Ribulose 1,5-bisphosphate <=> 3-Phospho-D-glycerate. Reaction R00024. No gene is listed for this step.
2. 3-Phospho-D-glycerate <=> 3-Phospho-D-glyceroyl phosphate. ATP + 3-Phospho-D-glycerate <=> ADP + 3-Phospho-D-glyceroyl phosphate (R01512, EC 2.7.2.3). Catalysed by phosphoglycerate kinase: A16R_54430.
3. 3-Phospho-D-glyceroyl phosphate <=> D-Glyceraldehyde 3-phosphate. D-Glyceraldehyde 3-phosphate + Orthophosphate + NAD+ <=> 3-Phospho-D-glyceroyl phosphate + NADH + H+ (R01061, EC 1.2.1.12, 1.2.1.59). Catalysed by glyceraldehyde 3-phosphate dehydrogenase (phosphorylating): A16R_54440; glyceraldehyde-3-phosphate dehydrogenase (NAD(P)+) (phosphorylating): A16R_48840. Alternatively: D-Glyceraldehyde 3-phosphate + Orthophosphate + NADP+ <=> 3-Phospho-D-glyceroyl phosphate + NADPH + H+ (R01063, EC 1.2.1.59). Catalysed by glyceraldehyde-3-phosphate dehydrogenase (NAD(P)+) (phosphorylating): A16R_48840.
4. D-Glyceraldehyde 3-phosphate <=> Glycerone phosphate (R01015, EC 5.3.1.1). Catalysed by triosephosphate isomerase (TIM): A16R_54420.
5. D-Glyceraldehyde 3-phosphate + Glycerone phosphate <=> D-Fructose 1,6-bisphosphate. D-Fructose 1,6-bisphosphate <=> Glycerone phosphate + D-Glyceraldehyde 3-phosphate (R01068, EC 4.1.2.13). Catalysed by fructose-bisphosphate aldolase, class II: A16R_25770, A16R_56570.
6. D-Fructose 1,6-bisphosphate <=> D-Fructose 6-phosphate. D-Fructose 1,6-bisphosphate + H2O <=> D-Fructose 6-phosphate + Orthophosphate (R00762, EC 3.1.3.11). Catalysed by fructose-1,6-bisphosphatase II: A16R_52780, A16R_56540.
7. D-Fructose 6-phosphate + D-Glyceraldehyde 3-phosphate <=> D-Erythrose 4-phosphate + D-Xylulose 5-phosphate. Reaction R01067 (A16R_34880, A16R_37940), as in step 8 of module M00004.
8. D-Erythrose 4-phosphate + Glycerone phosphate <=> Sedoheptulose 1,7-bisphosphate. Sedoheptulose 1,7-bisphosphate <=> Glycerone phosphate + D-Erythrose 4-phosphate (R01829, EC 4.1.2.13). Catalysed by fructose-bisphosphate aldolase, class II: A16R_25770, A16R_56570.
9. From the product of step 7: D-Erythrose 4-phosphate + D-Fructose 6-phosphate <=> Sedoheptulose 7-phosphate + D-Glyceraldehyde 3-phosphate. Reaction R08575 (A16R_07390, A16R_34860), as in step 7 of module M00004.
10. From the product of step 8: Sedoheptulose 1,7-bisphosphate <=> Sedoheptulose 7-phosphate. Reaction R01845. No gene is listed for this step.
11. Sedoheptulose 7-phosphate + D-Glyceraldehyde 3-phosphate <=> D-Ribose 5-phosphate + D-Xylulose 5-phosphate. Reaction R01641 (A16R_34880, A16R_37940), as in step 6 of module M00004.
12. D-Ribose 5-phosphate <=> D-Ribulose 5-phosphate. Reaction R01056 (A16R_28670, A16R_56370), as in step 5 of module M00004.
13. From the product of step 11: D-Xylulose 5-phosphate <=> D-Ribulose 5-phosphate. Reaction R01529 (A16R_40530), as in step 4 of module M00004.
14. D-Ribulose 5-phosphate <=> D-Ribulose 1,5-bisphosphate. Reaction R01523. No gene is listed for this step.

## Reductive citrate cycle (Arnon-Buchanan cycle) (module M00173, partly present)
1. Acetyl-CoA <=> Pyruvate. 2 Reduced ferredoxin + Acetyl-CoA + CO2 + 2 H+ <=> 2 Oxidized ferredoxin + Pyruvate + CoA (R01196, EC 1.2.7.11). Catalysed by 2-oxoglutarate/2-oxoacid ferredoxin oxidoreductase subunit alpha: A16R_39620; 2-oxoglutarate/2-oxoacid ferredoxin oxidoreductase subunit beta: A16R_39610.
2. Pyruvate <=> Phosphoenolpyruvate. Reaction R00199 or R00206. No gene is listed for this step.
3. Phosphoenolpyruvate <=> Oxaloacetate. Reaction R00345. No gene is listed for this step.
Alternative to steps 2-3: Pyruvate <=> Oxaloacetate. ATP + Pyruvate + HCO3- <=> ADP + Orthophosphate + Oxaloacetate (R00344, EC 6.4.1.1). Catalysed by pyruvate carboxylase: A16R_42140.
4. Oxaloacetate <=> (S)-Malate. Reaction R00342 (A16R_48940), as in step 8 of module M00982.
5. (S)-Malate <=> Fumarate. Reaction R01082 (A16R_04720, A16R_18270), as in step 7 of module M00982.
6. Fumarate <=> Succinate. Reaction R02164 (A16R_60375, A16R_48100, A16R_48130), as in step 6 of module M00982.
7. Succinate <=> Succinyl-CoA. ATP + Succinate + CoA <=> ADP + Orthophosphate + Succinyl-CoA (R00405, EC 6.2.1.5). Catalysed by succinyl-CoA synthetase alpha subunit: A16R_40260; succinyl-CoA synthetase beta subunit: A16R_40270.
8. Succinyl-CoA <=> 2-Oxoglutarate. 2 Reduced ferredoxin + Succinyl-CoA + CO2 + 2 H+ <=> 2 Oxidized ferredoxin + 2-Oxoglutarate + CoA (R01197, EC 1.2.7.11, 1.2.7.3). Catalysed by 2-oxoglutarate/2-oxoacid ferredoxin oxidoreductase subunit alpha: A16R_39620; 2-oxoglutarate/2-oxoacid ferredoxin oxidoreductase subunit beta: A16R_39610.
9. 2-Oxoglutarate <=> Isocitrate. Isocitrate + NADP+ <=> 2-Oxoglutarate + CO2 + NADPH + H+ (R00267, EC 1.1.1.42). Catalysed by isocitrate dehydrogenase: A16R_48950.
10. Isocitrate <=> cis-Aconitate. Isocitrate <=> cis-Aconitate + H2O (R01900, EC 4.2.1.3). Catalysed by aconitate hydratase: A16R_37260.
11. cis-Aconitate <=> Citrate. Citrate <=> cis-Aconitate + H2O (R01325, EC 4.2.1.3). Catalysed by aconitate hydratase: A16R_37260.
12. Citrate <=> (3S)-Citryl-CoA. Reaction R01322. No gene is listed for this step.
13. (3S)-Citryl-CoA <=> Oxaloacetate + Acetyl-CoA. Reaction R00354. No gene is listed for this step.

## Assimilatory sulfate reduction, sulfate => H2S (module M00176, partly present)
1. Sulfate <=> Adenylyl sulfate. ATP + Sulfate <=> Diphosphate + Adenylyl sulfate (R00529, EC 2.7.7.4). Catalysed by sulfate adenylyltransferase: A16R_15040.
2. Adenylyl sulfate <=> 3'-Phosphoadenylyl sulfate. ATP + Adenylyl sulfate <=> ADP + 3'-Phosphoadenylyl sulfate (R00509, EC 2.7.1.25). Catalysed by adenylylsulfate kinase: A16R_15050.
3. 3'-Phosphoadenylyl sulfate <=> Sulfite. Thioredoxin + 3'-Phosphoadenylyl sulfate <=> Thioredoxin disulfide + Sulfite + Adenosine 3',5'-bisphosphate (R02021, EC 1.8.4.8). Catalysed by phosphoadenosine phosphosulfate reductase: A16R_15030.
4. Sulfite <=> Hydrogen sulfide. Hydrogen sulfide + 3 NADP+ + 3 H2O <=> Sulfite + 3 NADPH + 3 H+ (R00858, EC 1.8.1.2). Catalysed by sulfite reductase (NADPH) flavoprotein alpha-component: A16R_50670.

## Assimilatory nitrate reduction, nitrate => ammonia (module M00531, partly present)
1. Nitrate <=> Nitrite. Nitrite + Acceptor + H2O <=> Nitrate + Reduced acceptor (R00798, EC 1.7.99.-). Catalysed by nitrate reductase / nitrite oxidoreductase, alpha subunit: A16R_21880; nitrate reductase / nitrite oxidoreductase, beta subunit: A16R_21890; nitrate reductase gamma subunit: A16R_21910.
2. Nitrite <=> Ammonia. Ammonia + 2 H2O + 6 Oxidized ferredoxin <=> Nitrite + 6 Reduced ferredoxin + 6 H+ (R00790, EC 1.7.7.1). Catalysed by ferredoxin-nitrite reductase: A16R_15060. Alternatively: Ammonia + 3 NAD+ + 2 H2O <=> Nitrite + 3 NADH + 3 H+ (R00787, EC 1.7.1.4). Catalysed by nitrite reductase [NAD(P)H] small subunit: A16R_22070; nitrite reductase [NAD(P)H] large subunit: A16R_22080. Alternatively: Ammonia + 3 NADP+ + 2 H2O <=> Nitrite + 3 NADPH + 3 H+ (R00789, EC 1.7.1.4). Catalysed by nitrite reductase [NAD(P)H] small subunit: A16R_22070; nitrite reductase [NAD(P)H] large subunit: A16R_22080.

## Ectoine biosynthesis, aspartate => ectoine (module M00033, partly present)
1. L-Aspartate <=> 4-Phospho-L-aspartate. ATP + L-Aspartate <=> ADP + 4-Phospho-L-aspartate (R00480, EC 2.7.2.4). Catalysed by aspartate kinase: A16R_18690, A16R_39890.
2. 4-Phospho-L-aspartate <=> L-Aspartate 4-semialdehyde. L-Aspartate 4-semialdehyde + Orthophosphate + NADP+ <=> 4-Phospho-L-aspartate + NADPH + H+ (R02291, EC 1.2.1.11). Catalysed by aspartate-semialdehyde dehydrogenase: A16R_24950, A16R_39900.
3. L-Aspartate 4-semialdehyde <=> L-2,4-Diaminobutanoate. L-Glutamate + L-Aspartate 4-semialdehyde <=> 2-Oxoglutarate + L-2,4-Diaminobutanoate (R06977, EC 2.6.1.76). Catalysed by diaminobutyrate-2-oxoglutarate transaminase: A16R_33680.
4. L-2,4-Diaminobutanoate <=> N(gamma)-Acetyldiaminobutyrate. Reaction R06978. No gene is listed for this step.
5. N(gamma)-Acetyldiaminobutyrate <=> Ectoine. Reaction R06979. No gene is listed for this step.

## Further reactions
Acetyl-CoA <=> Malonyl-CoA. ATP + Acetyl-CoA + HCO3- <=> ADP + Orthophosphate + Malonyl-CoA (R00742, EC 6.4.1.2). Catalysed by acetyl-CoA carboxylase, biotin carboxylase subunit: A16R_26110, A16R_44580; acetyl-CoA carboxylase carboxyl transferase subunit alpha: A16R_49020; acetyl-CoA carboxylase carboxyl transferase subunit beta: A16R_49030; acetyl-CoA carboxylase biotin carboxyl carrier protein: A16R_26120, A16R_44590.
Propenoyl-CoA <=> Propanoyl-CoA. Propanoyl-CoA + NADP+ <=> Propenoyl-CoA + NADPH + H+ (R00919, EC 1.3.1.-). Catalysed by acrylyl-CoA reductase (NADPH): A16R_08770.
(S)-Methylmalonyl-CoA <=> (R)-Methylmalonyl-CoA. (R)-Methylmalonyl-CoA <=> (S)-Methylmalonyl-CoA (R02765, EC 5.1.99.1). Catalysed by methylmalonyl-CoA/ethylmalonyl-CoA epimerase: A16R_19700.
Crotonoyl-CoA <=> (S)-3-Hydroxybutanoyl-CoA. (S)-3-Hydroxybutanoyl-CoA <=> Crotonoyl-CoA + H2O (R03026, EC 4.2.1.17). Catalysed by enoyl-CoA hydratase: A16R_48190.
(S)-3-Hydroxybutanoyl-CoA <=> Acetoacetyl-CoA. (S)-3-Hydroxybutanoyl-CoA + NAD+ <=> Acetoacetyl-CoA + NADH + H+ (R01975, EC 1.1.1.35). Catalysed by 3-hydroxyacyl-CoA dehydrogenase: A16R_53280.
Acetoacetyl-CoA <=> Acetyl-CoA. 2 Acetyl-CoA <=> CoA + Acetoacetyl-CoA (R00238, EC 2.3.1.16, 2.3.1.9). Catalysed by acetyl-CoA C-acetyltransferase: A16R_37350, A16R_42960, A16R_56660; acetyl-CoA acyltransferase: A16R_53270.
Catechol <=> 2-Hydroxymuconate semialdehyde. Catechol + Oxygen <=> 2-Hydroxymuconate semialdehyde (R00816, EC 1.13.11.2). Catalysed by catechol 2,3-dioxygenase: A16R_36400, A16R_46420, A16R_46430.
2-Hydroxymuconate <=> gamma-Oxalocrotonate (R03966, EC 5.3.2.6). Catalysed by 4-oxalocrotonate tautomerase: A16R_57050.
Acetaldehyde <=> Acetyl-CoA. Acetaldehyde + CoA + NAD+ <=> Acetyl-CoA + NADH + H+ (R00228, EC 1.2.1.10). Catalysed by acetaldehyde dehydrogenase / alcohol dehydrogenase: A16R_46550.
4-Methylcatechol <=> 2-Hydroxy-5-methyl-cis,cis-muconic semialdehyde. 4-Methylcatechol + Oxygen <=> 2-Hydroxy-5-methyl-cis,cis-muconic semialdehyde (R05295, EC 1.13.11.2). Catalysed by catechol 2,3-dioxygenase: A16R_36400, A16R_46420, A16R_46430.
2-Hydroxy-5-methyl-cis,cis-muconate <=> 2-Oxo-5-methyl-cis-muconate (R05389, EC 5.3.2.6). Catalysed by 4-oxalocrotonate tautomerase: A16R_57050.
Acetoacetyl-CoA <=> (R)-3-Hydroxybutanoyl-CoA. (R)-3-Hydroxybutanoyl-CoA + NADP+ <=> Acetoacetyl-CoA + NADPH + H+ (R01977, EC 1.1.1.36). Catalysed by acetoacetyl-CoA reductase: A16R_13930.
(R)-3-Hydroxybutanoyl-CoA <=> Crotonoyl-CoA. (R)-3-Hydroxybutanoyl-CoA <=> Crotonoyl-CoA + H2O (R03027, EC 4.2.1.55). Catalysed by 3-hydroxybutyryl-CoA dehydratase: A16R_13890, A16R_19900.
(2S)-Ethylmalonyl-CoA <=> (2R)-Ethylmalonyl-CoA (R09979, EC 5.1.99.1). Catalysed by methylmalonyl-CoA/ethylmalonyl-CoA epimerase: A16R_19700.
Oxaloacetate + Acetyl-CoA <=> Citrate. Citrate + CoA <=> Acetyl-CoA + H2O + Oxaloacetate (R00351, EC 2.3.3.1, 2.3.3.5). Catalysed by citrate synthase: A16R_24090, A16R_48960.
Isocitrate <=> Oxalosuccinate. Isocitrate + NADP+ <=> Oxalosuccinate + NADPH + H+ (R01899, EC 1.1.1.42). Catalysed by isocitrate dehydrogenase: A16R_48950.
Oxalosuccinate <=> 2-Oxoglutarate. Oxalosuccinate <=> 2-Oxoglutarate + CO2 (R00268, EC 1.1.1.42). Catalysed by isocitrate dehydrogenase: A16R_48950.
2-Oxoglutarate <=> L-Glutamate. L-Glutamate + NADP+ + H2O <=> 2-Oxoglutarate + Ammonia + NADPH + H+ (R00248, EC 1.4.1.13). Catalysed by glutamate synthase (NADPH) large chain: A16R_58465.
5-Aminopentanoate <=> 5-Oxopentanoate. 5-Aminopentanoate + 2-Oxoglutarate <=> 5-Oxopentanoate + L-Glutamate (R02274, EC 2.6.1.48). Catalysed by 4-aminobutyrate aminotransferase / (S)-3-amino-2-methylpropionate transaminase / 5-aminovalerate transaminase: A16R_03670.
5-Oxopentanoate <=> Glutarate. 5-Oxopentanoate + NAD+ + H2O <=> Glutarate + NADH + H+ (R02401, EC 1.2.1.20). Catalysed by succinate-semialdehyde dehydrogenase / glutarate-semialdehyde dehydrogenase: gabD (A16R_03690).
L-Lysine <=> D-Lysine (R00460, EC 5.1.1.10). Catalysed by amino-acid racemase: A16R_22850, A16R_50660.
Glycine <=> L-Serine. 5,10-Methylenetetrahydrofolate + Glycine + H2O <=> Tetrahydrofolate + L-Serine (R00945, EC 2.1.2.1). Catalysed by glycine hydroxymethyltransferase: A16R_56350.
Hydroxypyruvate <=> D-Glycerate. D-Glycerate + NAD+ <=> Hydroxypyruvate + NADH + H+ (R01388, EC 1.1.1.81). Catalysed by glyoxylate/hydroxypyruvate/2-ketogluconate reductase: A16R_52180.
D-Glycerate <=> 2-Phospho-D-glycerate. D-Glycerate + ATP <=> 2-Phospho-D-glycerate + ADP (R08572, EC 2.7.1.165). Catalysed by glycerate 2-kinase: A16R_01760, A16R_22690.
2-Phospho-D-glycerate <=> Phosphoenolpyruvate. 2-Phospho-D-glycerate <=> Phosphoenolpyruvate + H2O (R00658, EC 4.2.1.11). Catalysed by enolase 1/2/3: A16R_54390.
2-Hydroxy-6-ketononatrienedioate <=> 2-Hydroxy-2,4-pentadienoate. 2-Hydroxy-6-ketononatrienedioate + H2O <=> 2-Hydroxy-2,4-pentadienoate + Fumarate (R06789, EC 3.7.1.14). Catalysed by 2-hydroxy-6-oxonona-2,4-dienedioate hydrolase: A16R_33980.
(3S)-3-Hydroxyadipyl-CoA <=> 3-Oxoadipyl-CoA. (3S)-3-Hydroxyadipyl-CoA + NAD+ <=> 3-Oxoadipyl-CoA + NADH + H+ (R06941, EC 1.1.1.157). Catalysed by 3-hydroxybutyryl-CoA dehydrogenase: A16R_56650.
3-Oxoadipyl-CoA <=> Succinyl-CoA. Succinyl-CoA + Acetyl-CoA <=> CoA + 3-Oxoadipyl-CoA (R00829, EC 2.3.1.16). Catalysed by acetyl-CoA acyltransferase: A16R_53270.
Acetate <=> Acetyl-CoA. ATP + Acetate + CoA <=> AMP + Diphosphate + Acetyl-CoA (R00235, EC 6.2.1.1). Catalysed by acetyl-CoA synthetase: A16R_26160, A16R_49520, A16R_49710.
Formate + Tetrahydrofolate <=> 10-Formyltetrahydrofolate. Tetrahydrofolate + Formate + ATP <=> ADP + Orthophosphate + 10-Formyltetrahydrofolate (R00943, EC 6.3.4.3). Catalysed by formate--tetrahydrofolate ligase: A16R_21690.
10-Formyltetrahydrofolate <=> 5,10-Methenyltetrahydrofolate. 5,10-Methenyltetrahydrofolate + H2O <=> 10-Formyltetrahydrofolate + H+ (R01655, EC 3.5.4.9). Catalysed by methylenetetrahydrofolate dehydrogenase (NADP+) / methenyltetrahydrofolate cyclohydrolase: A16R_60245.
5,10-Methenyltetrahydrofolate <=> 5,10-Methylenetetrahydrofolate. 5,10-Methylenetetrahydrofolate + NADP+ <=> 5,10-Methenyltetrahydrofolate + NADPH (R01220, EC 1.5.1.5). Catalysed by methylenetetrahydrofolate dehydrogenase (NADP+) / methenyltetrahydrofolate cyclohydrolase: A16R_60245.
5,10-Methylenetetrahydrofolate <=> 5-Methyltetrahydrofolate. 5-Methyltetrahydrofolate + NAD+ <=> 5,10-Methylenetetrahydrofolate + NADH + H+ (R07168, EC 1.5.1.54). Catalysed by methionine synthase / methylenetetrahydrofolate reductase (NADH): A16R_45300.
(2R)-3-Sulfolactate <=> 3-Sulfopyruvate. (2R)-3-Sulfolactate + NAD+ <=> 3-Sulfopyruvate + NADH + H+ (R07136, EC 1.1.1.37). Catalysed by malate dehydrogenase: A16R_48940.
2-Dehydro-3-deoxy-D-gluconate <=> 2-Dehydro-3-deoxy-6-phospho-D-gluconate. ATP + 2-Dehydro-3-deoxy-D-gluconate <=> ADP + 2-Dehydro-3-deoxy-6-phospho-D-gluconate (R01541, EC 2.7.1.45). Catalysed by 2-dehydro-3-deoxygluconokinase: A16R_51570.
3-Oxopropanoate <=> Acetyl-CoA. 3-Oxopropanoate + CoA + NAD+ <=> Acetyl-CoA + CO2 + NADH + H+ (R00705, EC 1.2.1.18, 1.2.1.27). Catalysed by malonate-semialdehyde dehydrogenase (acetylating) / methylmalonate-semialdehyde dehydrogenase: A16R_24150, A16R_25720.
3-Oxopropanoate <=> Acetyl-CoA. 3-Oxopropanoate + CoA + NADP+ <=> Acetyl-CoA + CO2 + NADPH + H+ (R00706, EC 1.2.1.18). Catalysed by malonate-semialdehyde dehydrogenase (acetylating) / methylmalonate-semialdehyde dehydrogenase: A16R_24150, A16R_25720.
Glycerone <=> Glycerone phosphate. ATP + Glycerone <=> ADP + Glycerone phosphate (R01011, EC 2.7.1.29). Catalysed by triose/dihydroxyacetone kinase / FAD-AMP lyase (cyclizing): A16R_10480, A16R_10500.
D-Fructose 6-phosphate <=> D-Fructose 1,6-bisphosphate. ATP + D-Fructose 6-phosphate <=> ADP + D-Fructose 1,6-bisphosphate (R00756, EC 2.7.1.11). Catalysed by 6-phosphofructokinase 1: A16R_49010.
Oxaloacetate <=> Phosphoenolpyruvate. ATP + Oxaloacetate <=> ADP + Phosphoenolpyruvate + CO2 (R00341, EC 4.1.1.49). Catalysed by phosphoenolpyruvate carboxykinase (ATP): A16R_60480.
Nitrate <=> Nitrite. Nitrate + Hydroquinone <=> Nitrite + Quinone + H2O (R09497, EC 1.7.5.1). Catalysed by nitrate reductase / nitrite oxidoreductase, alpha subunit: A16R_21880; nitrate reductase / nitrite oxidoreductase, beta subunit: A16R_21890; nitrate reductase gamma subunit: A16R_21910.
Thiosulfate <=> Tetrathionate. 2 Thiosulfate + Decylubiquinone <=> Tetrathionate + Decylubiquinol (R07177, EC 1.8.5.2). Catalysed by thiosulfate dehydrogenase (quinone) large subunit: A16R_01900, A16R_46310.
Acetaldehyde <=> Acetate. Acetaldehyde + NAD+ + H2O <=> Acetate + NADH + H+ (R00710, EC 1.2.1.3). Catalysed by aldehyde dehydrogenase (NAD+): A16R_13610, A16R_29070, A16R_36620.
Glycolate <=> Glyoxylate. Glycolate + NADP+ <=> Glyoxylate + NADPH + H+ (R00465, EC 1.1.1.79). Catalysed by glyoxylate/hydroxypyruvate/2-ketogluconate reductase: A16R_52180.
Glycolate <=> Glyoxylate. Glycolate + Oxygen <=> Glyoxylate + Hydrogen peroxide (R00475, EC 1.1.3.15). Catalysed by glycolate dehydrogenase FAD-linked subunit: A16R_13730; glycolate dehydrogenase iron-sulfur subunit: A16R_13720.
Glycolate <=> Glyoxylate. Glycolate + Acceptor <=> Glyoxylate + Reduced acceptor (R00476, EC 1.1.99.14). Catalysed by glycolate dehydrogenase FAD-linked subunit: A16R_13730; glycolate dehydrogenase iron-sulfur subunit: A16R_13720.
Succinate + 2-Hydroxy-2,4-pentadienoate <=> 2-Hydroxy-6-oxonona-2,4-diene-1,9-dioate. 2-Hydroxy-2,4-pentadienoate + Succinate <=> 2-Hydroxy-6-oxonona-2,4-diene-1,9-dioate + H2O (R02603, EC 3.7.1.14). Catalysed by 2-hydroxy-6-oxonona-2,4-dienedioate hydrolase: A16R_33980.
Succinate <=> Succinyl-CoA. Succinyl-CoA + Acetate <=> Acetyl-CoA + Succinate (R10343, EC 2.8.3.18). Catalysed by succinyl-CoA:acetate CoA-transferase: A16R_19210.
(S)-Malate <=> Glyoxylate. (S)-Malate + CoA <=> Acetyl-CoA + H2O + Glyoxylate (R00472, EC 2.3.3.9). Catalysed by malate synthase: A16R_12040.
Pyruvate <=> Phosphoenolpyruvate. ATP + Pyruvate <=> ADP + Phosphoenolpyruvate (R00200, EC 2.7.1.40). Catalysed by pyruvate kinase: A16R_34390, A16R_49000.
Phosphonoacetaldehyde <=> Acetaldehyde. Phosphonoacetaldehyde + H2O <=> Acetaldehyde + Orthophosphate (R00747, EC 3.11.1.1). Catalysed by phosphonoacetaldehyde hydrolase: A16R_14030.
